One subsystem of Path2Models BMID000000141914, a genome-scale metabolic model of Brucella melitensis biotype 2 (strain ATCC 23457): 11 reactions and 10 genes.
The model assigns no subsystems; reactions are grouped by the KEGG pathway of their KEGG reaction, so a group may be only a fragment of its pathway. Arrows are two-way because the pipeline did not curate directions.

1. Hydrogen selenide:NADP+ oxidoreductase, EC 1.8.1.2, 1.8.1.9
   2 H(+) + 3 H2O + 3 NADP(+) + hydrogen selenide ⇌ 5 H(+) + selenous acid + 3 NADPH  (intracellular)
   Genes: BMEA_A1067 or BMEA_A1550
   KEGG R03596

2. selenite:reduced acceptor oxidoreductase, EC 1.97.1.9
   selenic acid + AH2 ⇌ selenous acid + H2O + an oxidized electron acceptor  (intracellular)
   Genes: MetaCyc_GJOX_3194_MONOMER
   KEGG R07229

3. R09367
   H(+) + selenous acid + 4 glutathione ⇌ glutathione disulfide(2-) + 3 H2O + selenodiglutathione(2-)  (intracellular)
   KEGG R09367

4. L-selenocysteine selenide-lyase (L-alanine-forming), EC 4.4.1.16
   H(+) + L-alanine zwitterion + an oxidized electron acceptor + hydrogen selenide ⇌ AH2 + L-selenocysteine zwitterion  (intracellular)
   Genes: BMEA_A0972
   KEGG R03599

5. ATP:selenate adenylyltransferase, EC 2.7.7.4
   2 H(+) + selenic acid + ATP ⇌ 2 H(+) + diphosphate(3-) + adenosine 5'-phosphoselenate  (intracellular)
   Genes: BMEA_A0201 or BMEA_A0202
   KEGG R04929

6. Selenomethionine:tRNAMet ligase (AMP-forming), EC 6.1.1.10
   diphosphate(3-) + AMP + Sem-tRNA(Met) ⇌ L-selenomethionine + ATP + tRNA(Met)  (intracellular)
   Genes: BMEA_A1036
   KEGG R04773

7. Selenomethionine methanethiol-lyase (deaminating), EC 4.4.1.1, 4.4.1.11
   NH4(+) + 2-oxobutanoate + methylselenol ⇌ L-selenomethionine + H2O  (intracellular)
   Genes: BMEA_A2022
   KEGG R04770

8. 5-methyltetrahydropteroyltri-L-glutamate:L-selenohomocysteine Se-methyltransferase, EC 2.1.1.13, 2.1.1.14
   5 H(+) + L-selenomethionine + tetrahydropteroyltri-L-glutamate(4-) ⇌ 5 H(+) + selenohomocysteine + 5-methyltetrahydropteroyltri-L-glutamate(4-)  (intracellular)
   Genes: BMEA_A0196
   KEGG R09365

9. Selenocystathionine L-homocysteine-lyase (deaminating), EC 4.4.1.8
   2 H(+) + NH4(+) + pyruvate + selenohomocysteine ⇌ 2 H(+) + L-selenocystathionine + H2O  (intracellular)
   Genes: BMEA_A0779
   KEGG R04941

10. Se-methyl-L-selenocysteine methaneselenol-lyase (deaminating; pyruvate-forming), EC 4.4.1.16
   H2O + Se-methyl-L-selenocysteine zwitterion ⇌ NH4(+) + pyruvate + methylselenol  (intracellular)
   Genes: BMEA_A0972
   KEGG R09366

11. methaneselenol:NADP+ oxidoreductase, EC 1.8.1.9
   2 H2O + 2 NADP(+) + methylselenol ⇌ 2 H(+) + Methylselenic acid + 2 NADPH  (intracellular)
   Genes: BMEA_A1067 or BMEA_A1550
   KEGG R09372

Subsystem: Selenocompound metabolism